Glycine, serine and threonine metabolism in an organism or community that the file does not name
Subsystem of gapfilled_cpd00008_c0 (C-CoMP-STC/GEM-mit1002), a genome-scale metabolic model of an organism or community that the file does not name. It holds 25 reactions and 33 genes.
The model file names no subsystems; reactions are grouped by the subsystem or pathway that their identifiers have in BiGG, VMH, KEGG or MetaCyc, so a group may be only a fragment of its pathway.

1. ATP:L-aspartate 4-phosphotransferase (rxn00337_c0), EC 2.7.2.4
   ATP + L-Aspartate <=> ADP + 4-Phospho-L-aspartate  (cytosol)
   Genes: 756 or 2982

2. L-Aspartate-4-semialdehyde:NADP+ oxidoreductase (phosphorylating) (rxn01643_c0), EC 1.2.1.11
   NADPH + H+ + 4-Phospho-L-aspartate => NADP + Phosphate + L-Aspartate4-semialdehyde  (cytosol)
   Genes: 2446 or 1308

3. L-Homoserine:NAD+ oxidoreductase (rxn01301_c0), EC 1.1.1.3
   NAD + L-Homoserine <=> NADH + H+ + L-Aspartate4-semialdehyde  (cytosol)
   Genes: 2982

4. L-Homoserine:NADP+ oxidoreductase (rxn01302_c0), EC 1.1.1.3
   NADP + L-Homoserine <=> NADPH + H+ + L-Aspartate4-semialdehyde  (cytosol)
   Genes: 2982

5. Aminoacetone:oxygen oxidoreductase(deaminating)(flavin-containing) (rxn01833_c0), EC 1.4.3.21, 1.4.3.4
   H2O + O2 + Aminoacetone => NH3 + H2O2 + 2-Oxopropanal  (cytosol)
   Genes: 2596

6. ATP:L-homoserine O-phosphotransferase (rxn01300_c0), EC 2.7.1.39
   ATP + L-Homoserine => ADP + H+ + O-Phospho-L-homoserine  (cytosol)
   Genes: 2981

7. O-phospho-L-homoserine phosphate-lyase (adding water;L-threonine-forming) (rxn01069_c0), EC 4.2.3.1, 4.2.99.2
   H2O + O-Phospho-L-homoserine => Phosphate + L-Threonine  (cytosol)
   Genes: 2980

8. L-threonine ammonia-lyase (2-oxobutanoate-forming) (rxn00737_c0), EC 4.3.1.19
   L-Threonine => NH3 + 2-Oxobutyrate  (cytosol)
   Genes: 3919

9. L-Threonine:NAD+ oxidoreductase (rxn01068_c0), EC 1.1.1.103
   NAD + L-Threonine <=> NADH + H+ + L-2-Amino-acetoacetate  (cytosol)
   Genes: 60

10. O-phospho-L-serine phosphohydrolase (rxn00420_c0), EC 3.1.3.3
   H2O + phosphoserine => Phosphate + L-Serine  (cytosol)
   Genes: 2618

11. L-serine ammonia-lyase (rxn00165_c0), EC 4.2.1.13, 4.3.1.17, 4.3.1.19
   L-Serine => NH3 + Pyruvate  (cytosol)
   Genes: (1927 and 1927) or 3333 or 3919

12. L-Serine:pyruvate aminotransferase (rxn00422_c0), EC 2.6.1.51
   Pyruvate + L-Serine <=> L-Alanine + Hydroxypyruvate  (cytosol)
   Genes: 1940 or 1527

13. 5,10-Methylenetetrahydrofolate:glycine hydroxymethyltransferase (rxn00692_c0), EC 2.1.2.1
   H2O + Glycine + 5-10-Methylenetetrahydrofolate <=> L-Serine + Tetrahydrofolate  (cytosol)
   Genes: 536 or 2612

14. L-serine hydro-lyase [adding 1-C-(indol-3-yl)glycerol 3-phosphate; L-tryptophan and glyceraldehyde-3-phosphate-forming] (rxn01964_c0), EC 4.2.1.20
   L-Serine + Indoleglycerol phosphate => H2O + L-Tryptophan + Glyceraldehyde3-phosphate  (cytosol)
   Genes: 1373 and 1372

15. L-serine hydro-lyase (adding homocysteine; L-cystathionine-forming) (rxn15167_c0), EC 4.2.1.22
   L-Serine + Homocysteine <=> H2O + (2R)-2-azaniumyl-4-{[(2R)-2-azaniumyl-2-carboxylatoethyl]sulfanyl}butanoate  (cytosol)

16. S-aminomethyldihydrolipoylprotein:(6S)-tetrahydrofolate aminomethyltransferase (ammonia-forming) (rxn06600_c0), EC 2.1.2.10
   Tetrahydrofolate + S-Aminomethyldihydrolipoylprotein => NH3 + 5-10-Methylenetetrahydrofolate + Dihydrolipolprotein  (cytosol)
   Genes: 2871 and 2872

17. glycine:lipoylprotein oxidoreductase (decarboxylating and acceptor-aminomethylating) (rxn06377_c0), EC 1.4.4.2
   Glycine + H+ + Lipoylprotein => CO2 + S-Aminomethyldihydrolipoylprotein  (cytosol)
   Genes: 2870

18. 3-Phospho-D-glycerate:NAD+ 2-oxidoreductase (rxn01101_c0), EC 1.1.1.95
   NAD + 3-Phosphoglycerate <=> NADH + H+ + 3-Phosphonooxypyruvate  (cytosol)
   Genes: 2890 or 3933 or 3054

19. 3-Phosphoserine:2-oxoglutarate aminotransferase (rxn02914_c0), EC 2.6.1.52
   2-Oxoglutarate + phosphoserine <=> L-Glutamate + 3-Phosphonooxypyruvate  (cytosol)
   Genes: 2107

20. Glycine:2-oxoglutarate aminotransferase (rxn00275_c0), EC 2.6.1.4, 2.6.1.44
   2-Oxoglutarate + Glycine <=> L-Glutamate + Glyoxalate  (cytosol)

21. choline dehydrogenase (rxn10770_c0), EC 1.1.1.1
   NAD + Choline <=> NADH + H+ + Betaine aldehyde  (cytosol)
   Genes: 2808 or 616 or 1394 or 3149 or 358 or 1446

22. p-cumic alcohol:NAD+ oxidoreductase (rxn01867_c0), EC 1.2.1.8
   H2O + NAD + Betaine aldehyde => NADH + 2 H+ + BET  (cytosol)
   Genes: 2807

23. p-Cumic alcohol:NADP+ oxidoreductase (rxn01868_c0), EC 1.2.1.8
   H2O + NADP + Betaine aldehyde => NADPH + 2 H+ + BET  (cytosol)
   Genes: 2807

24. Acetyl-CoA:glycine C-acetyltransferase (rxn00274_c0), EC 2.3.1.29
   Acetyl-CoA + Glycine => CoA + L-2-Amino-acetoacetate  (cytosol)
   Genes: 59

25. glycine:oxygen oxidoreductase (deaminating) (rxn00269_c0), EC 1.4.3.19, 1.4.3.2, 1.4.3.3
   H2O + O2 + Glycine => NH3 + H2O2 + Glyoxalate  (cytosol)